Synthesis and degradation of ketone bodies in an organism or community that the file does not name
Subsystem of 1496.2546.PATRIC.KEGGprot.bhi (csbl/cdifficile_diet_interactions), a genome-scale metabolic model of an organism or community that the file does not name. It holds 3 reactions and 2 genes.
The model file names no subsystems; reactions are grouped by the subsystem or pathway that their identifiers have in BiGG, VMH, KEGG or MetaCyc, so a group may be only a fragment of its pathway.
The model names genes by KEGG entries, such as cdf:CD630_26790. These are probably homologs, not this organism's own genes.

1. 3-Hydroxybutanoate:Nad+ Oxidoreductase, Glyoxysome (rxn34633_c), EC 1.1.1.30
   (R)-3-Hydroxybutanoate + NAD <-> NADH + H+ + Acetoacetate  (cytosol)
   Genes: cdf:CD630_26790

2. Hydroxymethylglutaryl Coenzyme A Lyase (rxn27937_c), EC 4.1.3.4
   HMG-CoA -> Acetyl-CoA + Acetoacetate  (cytosol)
   Genes: cdc:CD196_0747

3. Acetyl-Coa:Acetoacetyl-Coa C-Acetyltransferase (Thioester-Hydrolysing, Carboxymethyl-Forming) (rxn01454_c), EC 2.3.3.10, 4.1.3.5
   H2O + Acetyl-CoA + Acetoacetyl-CoA -> CoA + H+ + HMG-CoA  (cytosol)